Cofactor and Prosthetic Group Biosynthesis in Streptococcus thermophilus
Subsystem of Streptococcus_thermophilus_LMG18311_basic (SystemsBioinformatics/pub-data), a genome-scale metabolic model of Streptococcus thermophilus. It holds 28 reactions.
The model file names no subsystems; reactions are grouped by the subsystem or pathway that their identifiers have in BiGG, VMH, KEGG or MetaCyc, so a group may be only a fragment of its pathway.

1. 4 amino 4 deoxychorismate synthase (ADCS), EC 2.6.1.85
   L Glutamine + Chorismate → L Glutamate + 4 amino 4 deoxychorismate  (cytosol)

2. 4 aminobenzoate synthase (ADCL), EC 4.1.3.38
   4 amino 4 deoxychorismate → Pyruvate + H + 4 Aminobenzoate  (cytosol)

3. dihydrofolate synthase (DHFS), EC 6.3.2.12, 6.3.2.17
   L Glutamate + ATP + Dihydropteroate → Phosphate + ADP + H + 7 8 Dihydrofolate  (cytosol)

4. dihydrofolate reductase (DHFR), EC 1.5.1.3
   Nicotinamide adenine dinucleotide phosphate reduced + H + 7 8 Dihydrofolate ⇌ NADP+ + 5 6 7 8 Tetrahydrofolate  (cytosol)

5. Glutamyl tRNA synthetase (GLUTRS), EC 6.1.1, 6.1.1.17, 6.1.1.24
   L Glutamate + tRNA Glu + ATP → Diphosphate + L Glutamyl tRNA Glu + H + AMP  (cytosol)

6. nicotinic acid mononucleotide pyrophosphorylase (NAMNPP), EC 6.3.4.21
   5 Phospho alpha D ribose 1 diphosphate + Nicotinate + H2O + ATP → ADP + Diphosphate + Phosphate + Nicotinate D ribonucleotide  (cytosol)

7. GTP diphosphokinase (GTPDPK), EC 2.7.6.5
   ATP + GTP → Guanosine 3 diphosphate 5 triphosphate + H + AMP  (cytosol)

8. phosphopantothenoylcysteine decarboxylase (PPCDC), EC 4.1.1.36
   H + N R 4 Phosphopantothenoyl L cysteine → CO2 + Pantetheine 4 phosphate  (cytosol)

9. riboflavin kinase (RBFK), EC 2.7.1.26
   ATP + Riboflavin → ADP + H + flavin mononucleotide  (cytosol)

10. FMN adenylyltransferase (FMNAT), EC 2.7.7.2
   H + ATP + flavin mononucleotide → Diphosphate + FAD  (cytosol)

11. flavin reductase (FLVR), EC 1.5.1.30, 1.5.1.41
   Nicotinamide adenine dinucleotide phosphate reduced + H + Riboflavin → Reduced riboflavin + NADP+  (cytosol)

12. hydroxymethylpyrimidine kinase ATP (HMPK1), EC 2.7.1.49
   ATP + 4 Amino 5 hydroxymethyl 2 methylpyrimidine → ADP + 4 Amino 2 methyl 5 phosphomethylpyrimidine + H  (cytosol)

13. phosphomethylpyrimidine kinase (PMPK), EC 2.7.4.7
   4 Amino 2 methyl 5 phosphomethylpyrimidine + ATP → ADP + 2 Methyl 4 amino 5 hydroxymethylpyrimidine diphosphate  (cytosol)

14. pantothenate kinase (PNTK), EC 2.7.1.33
   R Pantothenate + ATP → ADP + H + D 4 Phosphopantothenate  (cytosol)

15. NAD synthase nh4 (NADS1), EC 6.3.1.5, 6.3.5.1
   Deamino NAD + Ammonium + ATP → Diphosphate + H + NAD+ + AMP  (cytosol)

16. 2 dehydropantoate 2 reductase (DPR), EC 1.1.1.169
   2 Dehydropantoate + Nicotinamide adenine dinucleotide phosphate reduced + H → R Pantoate + NADP+  (cytosol)

17. pyridoxal kinase Pyridoxal (PYDXK), EC 2.7.1.35
   Pyridoxal + ATP → ADP + 2 H + Pyridoxal 5 phosphate  (cytosol)

18. NAD kinase (NADK), EC 2.7.1.23
   ATP + NAD+ → ADP + H + NADP+  (cytosol)

19. isopentenyl diphosphate D isomerase (IPDDI), EC 5.3.3.2
   Isopentenyl diphosphate ⇌ Dimethylallyl diphosphate  (cytosol)

20. dimethylallyltranstransferase (DMATT), EC 2.5.1.1
   Isopentenyl diphosphate + Dimethylallyl diphosphate → Diphosphate + Geranyl diphosphate  (cytosol)

21. geranyltranstransferase (GRTT), EC 2.5.1.10
   Geranyl diphosphate + Isopentenyl diphosphate → Diphosphate + Farnesyl diphosphate  (cytosol)

22. Undecaprenyl diphosphate synthase (UDCPDPS), EC 2.5.1, 2.5.1.31, 2.5.1.
   Farnesyl diphosphate + 8 Isopentenyl diphosphate → 8 Diphosphate + Undecaprenyl diphosphate  (cytosol)

23. pyridoxal kinase Pyridoxamine (PYDAMK), EC 2.7.1.35
   ATP + Pyridoxamine → Pyridoxamine 5 phosphate + ADP + H  (cytosol)

24. dephospho CoA kinase (DPCOAK), EC 2.7.1.24
   ATP + Dephospho CoA → ADP + H + CoA  (cytosol)

25. coproporphyrinogen oxidase (CPPPGO), EC 1.3.3.3
   2 H + Coproporphyrinogen III + O2 → 2 CO2 + Protoporphyrinogen IX + 2 H2O  (cytosol)

26. GTP cyclohydrolase I (GTPCI), EC 3.5.4.16
   H2O + GTP → 2 Amino 4 hydroxy 6 erythro 1 2 3 trihydroxypropyl dihydropteridine triphosphate + H + Formate  (cytosol)

27. Dihydroneopterin triphosphate pyrophosphatase (DNTPPA), EC 3.6.1.67
   H2O + 2 Amino 4 hydroxy 6 erythro 1 2 3 trihydroxypropyl dihydropteridine triphosphate → Dihydroneopterin monophosphate + Diphosphate  (cytosol)

28. Dihydroneopterin monophosphate dephosphorylase (DNMPPA), EC 3.6.1, 3.6.1.-
   Dihydroneopterin monophosphate + H2O → H + 2 Amino 4 hydroxy 6 D erythro 1 2 3 trihydroxypropyl 7 8 dihydropteridine + Phosphate  (cytosol)